A KEGG organism pathway
Organism: Mycoplasmopsis agalactiae 5632 (Prokaryotes > Bacteria > Mycoplasmatota > Mycoplasmopsis)
Projected from a reference pathway through KEGG orthologs, so not all of it need apply to this organism.

[Genes]
* oppA (MAGa0380): Oligopeptide ABC transporter, substrate bindingprotein (OppA), predicted lipoprotein [K15580]
* oppB (MAGa1100): Oligopeptide ABC transporter, permease protein(OppB) [K15581]
* oppB (MAGa0370): Oligopeptide ABC transporter, permease protein(OppB) [K15581]
* oppB (MAGa5170): Oligopeptide transport system permease protein(OppB) [K15581]
* oppC (MAGa1110): Oligopeptide ABC transporter system, permeaseprotein (OppC) [K15582]
* oppC (MAGa0360): Oligopeptide ABC transporter, permease protein(OppC) [K15582]
* MAGa5180: Conserved hypothetical protein [K15582]
* oppD (MAGa1120): Oligopeptide ABC transporter, ATP bindingprotein (OppD) [K15583]
* oppD (MAGa0350): Oligopeptide ABC transporter, ATP binding protein (OppD) [K15583]
* oppF (MAGa1130): Oligopeptide ABC transporter, ATP bindingprotein (OppF) [K10823]
* oppF (MAGa0340): Oligopeptide ABC transporter, ATP binding protein (OppF) [K10823]
* MAGa0630: Conserved hypothetical protein [K03217]
* secD (MAGa2410): Protein export membrane protein [K12257]
* MAGa0440: Hypothetical protein [K03073]
* secY (MAGa5750): Preprotein translocase SecY subunit [K03076]
* secA (MAGa2860): Preprotein translocase SecA subunit [K03070; EC 7.4.2.8]
* ftsY (MAGa2040): Cell division protein FtsY [K03110]
* ffh (MAGa6450): Signal Recognition Particle Protein [K03106; EC 3.6.5.4]

This pathway is Quorum sensing - Mycoplasmopsis agalactiae 5632.
KEGG pathway mal02024
Class: Cellular Processes > Cellular community - prokaryotes
